Ubiquinone and other terpenoid-quinone biosynthesis in Blautia nov ERR2230061
Subsystem of AGORA2 Blautia nov ERR2230061, a genome-scale metabolic model of Blautia nov ERR2230061, version 2.01. It holds 15 reactions and 2 genes.

- chorismate → 4-hydroxybenzoate + Pyruvate in the cytosol. Chorismate pyruvate lyase (EC 4.1.3.40), no gene assigned. MetaNetX MNXR1161.
- 4-hydroxybenzoate + all-trans-Octaprenyl diphosphate → 3-Octaprenyl-4-hydroxybenzoate + Diphosphate in the cytosol. Hydroxybenzoate octaprenyltransferase (EC 2.5.1.39), no gene assigned. MetaNetX MNXR55621.
- 3-Octaprenyl-4-hydroxybenzoate + proton → 2-Octaprenylphenol + Carbon dioxide in the cytosol. Octaprenyl-hydroxybenzoate decarboxylase (EC 4.1.1.-), no gene assigned. MetaNetX MNXR3978.
- 2-Octaprenylphenol + 2 ATP + 3 Water + Nicotinamide adenine dinucleotide → 2-Octaprenyl-6-hydroxyphenol + 2 ADP + 3 proton + Nicotinamide adenine dinucleotide - reduced + 2 hydrogenphosphate in the cytosol. 2-Octaprenylphenol hydroxylase (anaerobic), no gene assigned. MetaNetX MNXR3981.
- 2-Octaprenyl-6-hydroxyphenol + S-Adenosyl-L-methionine → 2-Octaprenyl-6-methoxyphenol + S-Adenosyl-L-homocysteine + proton in the cytosol. 2-octaprenyl-6-hydroxyphenol methylase (EC 2.1.1.222, 2.1.1.64), no gene assigned. MetaNetX MNXR3953.
- 2-Octaprenyl-6-methoxyphenol + 2 ATP + 3 Water + Nicotinamide adenine dinucleotide → 2-Octaprenyl-6-methoxy-1,4-benzoquinol + 2 ADP + 3 proton + Nicotinamide adenine dinucleotide - reduced + 2 hydrogenphosphate in the cytosol. 2-octaprenyl-6-methoxyphenol hydroxylase (anaerobic) (EC 1.14.13.-), no gene assigned.
- 2-Octaprenyl-6-methoxy-1,4-benzoquinol + S-Adenosyl-L-methionine → 2-Octaprenyl-3-methyl-6-methoxy- 1,4-benzoquinol + S-Adenosyl-L-homocysteine + proton in the cytosol. 2-Octaprenyl-6-methoxy-benzoquinol methylase (EC 2.1.1.201), no gene assigned. MetaNetX MNXR69584.
- 2-Octaprenyl-3-methyl-6-methoxy- 1,4-benzoquinol + 2 ATP + 3 Water + Nicotinamide adenine dinucleotide → 2-Octaprenyl-3-methyl-5-hydroxy-6-methoxy-1,4-benzoquinol + 2 ADP + 3 proton + Nicotinamide adenine dinucleotide - reduced + 2 hydrogenphosphate in the cytosol. 2-Octaprenyl-3-methyl-6-methoxy-1,4-benzoquinol hydroxylase (anaerobic) (EC 1.14.13.-), no gene assigned. MetaNetX MNXR69587.
- 2-Octaprenyl-3-methyl-5-hydroxy-6-methoxy-1,4-benzoquinol + S-Adenosyl-L-methionine → S-Adenosyl-L-homocysteine + proton + Ubiquinol-8 in the cytosol. 3-Dimethylubiquinonol 3-methyltransferase (EC 2.1.1.64), no gene assigned. MetaNetX MNXR1632.
- S-Adenosyl-L-homocysteine + proton + Menaquinone 7 → 2-Demethylmenaquinone 7 + S-Adenosyl-L-methionine in the cytosol. S-adenosylmethione:2-demthylmenaquinone methyltransferase (menaquinone 7), reversed (EC 2.1.1.163), no gene assigned. MetaNetX MNXR81103.
- 2-Demethylmenaquinone 7 + Carbon dioxide + Nicotinamide adenine dinucleotide - reduced + Diphosphate → 1,4-Dihydroxy-2-naphthoate + all-trans-Heptaprenyl diphosphate + Nicotinamide adenine dinucleotide in the cytosol. 1,4-dihydroxy-2-naphthoate polyprenyltransferase (EC 2.5.1.74), no gene assigned. MetaNetX MNXR79883.
- 1,4-Dihydroxy-2-naphthoate + proton + all-trans-Octaprenyl diphosphate → 2-Demethylmenaquinol 8 + Carbon dioxide + Diphosphate in the cytosol. 1,4-dihydroxy-2-naphthoate octaprenyltransferase (EC 2.5.1.74), no gene assigned. MetaNetX MNXR55224.
- 2-Demethylmenaquinol 8 + S-Adenosyl-L-methionine → S-Adenosyl-L-homocysteine + proton + Menaquinol 8 in the cytosol. S-adenosylmethione:2-demthylmenaquinole methyltransferase (menaquinone 8) (EC 2.1.1.163), no gene assigned. MetaNetX MNXR710.
- S-Adenosyl-L-methionine + Demethylphylloquinone ⇌ S-Adenosyl-L-homocysteine + proton + phylloquinone in the cytosol. 2-heptaprenyl-1,4-naphthoquinone methyltransferase (EC 2.1.1.163) (EC 2.1.1.-), encoded by ERR2230061.contigs.RAST.CDS.3041 or ERR2230061.contigs.RAST.CDS.120. MetaNetX MNXR74897.
- 2-Demethylmenaquinone 8 + S-Adenosyl-L-methionine → S-Adenosyl-L-homocysteine + proton + Menaquinone 8 in the cytosol. S-adenosylmethione:2-demthylmenaquinone methyltransferase (menaquinone 8), encoded by ERR2230061.contigs.RAST.CDS.3041 or ERR2230061.contigs.RAST.CDS.120.